Vitamin B12 metabolism in Escherichia coli 2850750
Subsystem of AGORA2 Escherichia coli 2850750, a genome-scale metabolic model of Escherichia coli 2850750, version 2.01. It holds 21 reactions and 13 genes.

1. adenosylcobinamide amidohydrolase (ADCOBASr), EC 3.5.1.90
   adenosyl-cobyric acid + 1-Aminopropan-2-ol ⇌ Adenosyl cobinamide + Water  (cytosol)
   Genes: WP_001307158.1

2. Adenosyl cobinamide kinase (ADOCBIK), EC 2.7.1.156
   Adenosyl cobinamide + ATP → Adenosyl cobinamide phosphate + ADP + proton  (cytosol)
   Genes: EC2850750_RS09305 or (WP_000951795.1 or EC2850750_RS01385)

3. Adenosyl cobinamide phosphate guanyltransferase (ACBIPGT), EC 2.7.1.156
   Adenosyl cobinamide phosphate + GTP + proton → Adenosine-GDP-cobinamide + Diphosphate  (cytosol)
   Genes: 1116019.3.1813_35.peg

4. Adenosylcobalamin 5-phosphate synthase (ADOCBLS), EC 3.1.3.73
   Adenosine-GDP-cobinamide + N1-(alpha-D-ribosyl)-5,6-dimethylbenzimidazole → Adenosylcobalamin + GMP + proton  (cytosol)
   Genes: 1116019.3.1814_37.peg

5. cob(I)alamin adenosyltransferase (CBLAT), EC 2.5.1.17
   ATP + Cob(I)alamin + proton ⇌ Adenosylcobalamin + triphosphate(5-)  (cytosol)

6. Cobinamide adenyltransferase (CBIAT), EC 2.5.1.17
   ATP + Cobinamide + proton ⇌ Adenosyl cobinamide + triphosphate(5-)  (cytosol)

7. Adenosyl cobinamide kinase (GTP) (ADOCBIK2), EC 2.7.1.156
   Adenosyl cobinamide + GTP → Adenosyl cobinamide phosphate + GDP + proton  (cytosol)
   Genes: EC2850750_RS09305 or (WP_000951795.1 or EC2850750_RS01385)

8. adenosylcobinamide-phosphate synthase (ADCPS1), EC 6.3.1.10
   adenosyl-cobyric acid + 1-Aminopropan-2-ol + ATP → Adenosyl cobinamide + ADP + proton + hydrogenphosphate  (cytosol)
   Genes: 1116019.3.1405.peg

9. adenosylcobinamide-phosphate synthase (ADCPS2), EC 6.3.1.10
   adenosyl-cobyric acid + D-1-Aminopropan-2-ol O-phosphate + ATP → Adenosyl cobinamide phosphate + ADP + proton + hydrogenphosphate  (cytosol)
   Genes: 1116019.3.1405.peg

10. precorrin-4 C11-methyltransferase (CPC4MT), EC 2.1.1.133
   S-Adenosyl-L-methionine + cobalt-precorrin 4 → S-Adenosyl-L-homocysteine + cobalt-precorrin 5 + proton  (cytosol)

11. S adenosyl L methionine precorrin 1 C methyltransferase (P1CM)
   S-Adenosyl-L-methionine + Precorrin 1 ⇌ S-Adenosyl-L-homocysteine + dihydrosirohydrochlorin  (cytosol)
   Genes: EC2850750_RS20225

12. S adenosyl L methionine uroporphyrinogen III C methyltransferase (UPP3MT3)
   S-Adenosyl-L-methionine + Uroporphyrinogen III ⇌ S-Adenosyl-L-homocysteine + proton + Precorrin 1  (cytosol)
   Genes: EC2850750_RS20225

13. sirohydrochlorin dehydrogenase (NAD) (SHCHD2), EC 1.3.1.76, 2.1.1.107
   dihydrosirohydrochlorin + Nicotinamide adenine dinucleotide → proton + Nicotinamide adenine dinucleotide - reduced + sirohydrochlorin  (cytosol)
   Genes: 1116019.3.3945_1_2.peg or 1116019.3.3945_1_2.peg

14. sirohydrochlorin ferrochelatase (SHCHF), EC 2.1.1.107, 1.3.1.76, 4.99.1.4
   Fe2+ + sirohydrochlorin → 3 proton + Siroheme  (cytosol)
   Genes: EC2850750_RS20225

15. precorrin-5 C1-methyltransferase (CPC5MT), EC 2.1.1.-
   S-Adenosyl-L-methionine + cobalt-precorrin 5 + Water → Acetaldehyde + S-Adenosyl-L-homocysteine + cobalt-precorrin 6 + proton  (cytosol)

16. Oxygen Independent coproporphyrinogen-III oxidase (CPPPGO2), EC 1.3.99.22
   2 S-Adenosyl-L-methionine + Coproporphyrinogen III → 2 Carbon dioxide + 2 5-Deoxyadenosine + 2 L-methionine + Protoporphyrinogen IX  (cytosol)
   Genes: EC2850750_RS22935

17. protoporphyrinogen oxidase (anaerobic) (PPPGO3), EC 1.3.3.4
   3 Fumarate + Protoporphyrinogen IX → Protoporphyrin + 3 Succinate  (cytosol)
   Genes: EC2850750_RS22860

18. cob(II)yrinic acid a,c-diamide reductase (CYRDAR), EC 1.16.8.1
   2 Cob(II)yrinate a,c diamide + Nicotinamide adenine dinucleotide - reduced → 2 Cob(I)yrinate a,c diamide + proton + Nicotinamide adenine dinucleotide  (cytosol)

19. cob(I)yrinic acid a,c-diamide adenosyltransferase (CYRDAAT), EC 2.5.1.17
   ATP + Cob(I)yrinate a,c diamide + proton → Adenosyl cobyrinate diamide + triphosphate(5-)  (cytosol)
   Genes: 1116019.3.1616_29.peg

20. L threonine kinase (LTHRK), EC 2.7.1.177
   ATP + L-threonine → ADP + proton + L-Threonine O-3-phosphate  (cytosol)

21. alpha-ribazole 5-phosphate phosphatase (RZ5PP), EC 3.1.3.-
   N1-(5-Phospho-alpha-D-ribosyl)-5,6-dimethylbenzimidazole + Water → hydrogenphosphate + N1-(alpha-D-ribosyl)-5,6-dimethylbenzimidazole  (cytosol)
   Genes: EC2850750_RS04520